Pathway: Pyruvate metabolism - Vibrio sp. B1Z05
KEGG pathway viq00620
Organism: Vibrio sp. B1Z05 (Prokaryotes > Bacteria > other Gammaproteobacteria > Vibrio)
The steps and any description are KEGG's general ones. This genome's genes are matched to them by orthology.
Only part of this genome's gene assignments is listed here.
Class: Metabolism > Carbohydrate metabolism

Pyruvate oxidation, pyruvate => acetyl-CoA (module M00307, complete in this genome):
Step 1: Pyruvate + Thiamin diphosphate => 2-(alpha-Hydroxyethyl)thiamine diphosphate. Pyruvate + Thiamin diphosphate <=> 2-(alpha-Hydroxyethyl)thiamine diphosphate + CO2 (R00014, EC 1.2.4.1). Catalysed by pyruvate dehydrogenase E1 component: aceE (QV280_10355).
Step 2: 2-(alpha-Hydroxyethyl)thiamine diphosphate + Enzyme N6-(lipoyl)lysine <=> [Dihydrolipoyllysine-residue acetyltransferase] S-acetyldihydrolipoyllysine + Thiamin diphosphate (R03270, EC 1.2.4.1). Catalysed by pyruvate dehydrogenase E1 component: aceE.
Step 3: [Dihydrolipoyllysine-residue acetyltransferase] S-acetyldihydrolipoyllysine <=> Acetyl-CoA + Enzyme N6-(dihydrolipoyl)lysine. Acetyl-CoA + Enzyme N6-(dihydrolipoyl)lysine <=> CoA + [Dihydrolipoyllysine-residue acetyltransferase] S-acetyldihydrolipoyllysine (R02569, EC 2.3.1.12). Catalysed by pyruvate dehydrogenase E2 component (dihydrolipoyllysine-residue acetyltransferase): aceF (QV280_10350).
  Alternative to steps 1-3: Pyruvate => Acetyl-CoA. Pyruvate + CoA + NAD+ <=> Acetyl-CoA + CO2 + NADH + H+ (R00209, EC 1.2.1.104). Catalysed by pyruvate dehydrogenase E1 component: aceE; dihydrolipoyl dehydrogenase: lpdA (QV280_10345); pyruvate dehydrogenase E2 component (dihydrolipoyllysine-residue acetyltransferase): aceF.
Step 4: Enzyme N6-(dihydrolipoyl)lysine <=> Enzyme N6-(lipoyl)lysine. Enzyme N6-(dihydrolipoyl)lysine + NAD+ <=> Enzyme N6-(lipoyl)lysine + NADH + H+ (R07618, EC 1.8.1.4). Catalysed by dihydrolipoyl dehydrogenase: lpdA.

Further reactions:
  Acetyl-CoA <=> Acetyl phosphate. Acetyl-CoA + Orthophosphate <=> CoA + Acetyl phosphate (R00230, EC 2.3.1.8). Catalysed by phosphate acetyltransferase: pta (QV280_03505).
  Oxaloacetate <=> (S)-Malate. (S)-Malate + NAD+ <=> Oxaloacetate + NADH + H+ (R00342, EC 1.1.1.37). Catalysed by malate dehydrogenase: mdh (QV280_01360).
  Phosphoenolpyruvate => Pyruvate. ATP + Pyruvate <=> ADP + Phosphoenolpyruvate (R00200, EC 2.7.1.40). Catalysed by pyruvate kinase: pykF (QV280_01510).
  Acetyl-CoA + Formate <=> Pyruvate. Acetyl-CoA + Formate <=> CoA + Pyruvate (R00212, EC 2.3.1.54). Catalysed by formate C-acetyltransferase: pflB (QV280_05020).
  Acetate <=> Acetyl adenylate. ATP + Acetate <=> Diphosphate + Acetyl adenylate (R00316, EC 6.2.1.1). Catalysed by acetyl-CoA synthetase: acs (QV280_11870).
  Acetyl adenylate <=> Acetyl-CoA. Acetyl adenylate + CoA <=> AMP + Acetyl-CoA (R00236, EC 6.2.1.1). Catalysed by acetyl-CoA synthetase: acs.
  Acetyl-CoA => Malonyl-CoA. ATP + Acetyl-CoA + HCO3- <=> ADP + Orthophosphate + Malonyl-CoA (R00742, EC 6.4.1.2). Catalysed by acetyl-CoA carboxylase, biotin carboxylase subunit: accC (QV280_11885); acetyl-CoA carboxylase carboxyl transferase subunit beta: accD (QV280_08130); acetyl-CoA carboxylase biotin carboxyl carrier protein: accB (QV280_11880).
  Acetyl-CoA => alpha-Isopropylmalate. alpha-Isopropylmalate + CoA <=> Acetyl-CoA + 3-Methyl-2-oxobutanoic acid + H2O (R01213, EC 2.3.3.13). Catalysed by 2-isopropylmalate synthase: leuA (QV280_01465).
  Oxaloacetate <=> Phosphoenolpyruvate. ATP + Oxaloacetate <=> ADP + Phosphoenolpyruvate + CO2 (R00341, EC 4.1.1.49). Catalysed by phosphoenolpyruvate carboxykinase (ATP): pckA (QV280_00560).
  Phosphoenolpyruvate => Pyruvate. Nucleoside triphosphate + Pyruvate <=> NDP + Phosphoenolpyruvate (R02320, EC 2.7.1.40). Catalysed by pyruvate kinase: pykF.
  Oxaloacetate => Pyruvate. Oxaloacetate + 2 Sodium cation <=> Pyruvate + CO2 + 2 Sodium cation (R12212, EC 7.2.4.2). Catalysed by oxaloacetate decarboxylase (Na+ extruding) subunit alpha: oadA (QV280_10485).
  Fumarate => Succinate. Quinone + Succinate <=> Hydroquinone + Fumarate (R02164, EC 1.3.5.1). Catalysed by succinate dehydrogenase flavoprotein subunit: frdA (QV280_11650); succinate dehydrogenase subunit C: frdC (QV280_11660).
  (S)-Lactate => Pyruvate. (S)-Lactate + 2 Ferricytochrome c <=> Pyruvate + 2 Ferrocytochrome c + 2 H+ (R00196, EC 1.1.2.3). Catalysed by L-lactate dehydrogenase (cytochrome): lldD (QV280_13585).
  Acetaldehyde <=> Acetyl-CoA. Acetaldehyde + CoA + NAD+ <=> Acetyl-CoA + NADH + H+ (R00228, EC 1.2.1.10). Catalysed by acetaldehyde dehydrogenase / alcohol dehydrogenase: adhE (QV280_04070).
  Ethanol <=> Acetaldehyde. Ethanol + NAD+ <=> Acetaldehyde + NADH + H+ (R00754, EC 1.1.1.1). Catalysed by acetaldehyde dehydrogenase / alcohol dehydrogenase: adhE.
  (R)-S-Lactoylglutathione <=> Methylglyoxal. (R)-S-Lactoylglutathione <=> Glutathione + Methylglyoxal (R02530, EC 4.4.1.5). Catalysed by lactoylglutathione lyase: gloA (QV280_04100).

Modules complete in this genome:
  Phosphate acetyltransferase-acetate kinase pathway, acetyl-CoA => acetate (M00579)
  Pyruvate oxidation, pyruvate => acetyl-CoA (M00307)
